Path2Models BMID000000140423: Nitrogen metabolism
Organism: Pseudomonas putida (strain GB-1)
15 reactions and 53 genes.
The model assigns no subsystems; reactions are grouped by the KEGG pathway of their KEGG reaction, so a group may be only a fragment of its pathway. Arrows are two-way because the pipeline did not curate directions.

1. L-Glutamate:ammonia ligase (ADP-forming) (MNXR32767_i), EC 6.3.1.2
   H(+) + L-glutamine zwitterion + ADP + phosphate <=> NH4(+) + ATP + L-glutamate  (intracellular)
   Genes: PputGB1_1785 or PputGB1_2247 or PputGB1_2707 or PputGB1_3960 or PputGB1_4054 or PputGB1_5098 or PputGB1_5243 or PputGB1_5244 or PputGB1_5347 or PputGB1_3493 or MetaCyc_GIXB_1836_MONOMER or MetaCyc_GIXB_2307_MONOMER or MetaCyc_GIXB_4124_MONOMER or MetaCyc_GIXB_5183_MONOMER

2. L-Glutamate:NADP+ oxidoreductase (transaminating) (MNXR31609_i), EC 1.4.1.13
   H(+) + 2-oxoglutarate + L-glutamine zwitterion + NADPH <=> NADP(+) + 2 L-glutamate  (intracellular)
   Genes: PputGB1_3639 or PputGB1_5125 or PputGB1_5126 or PputGB1_0707 or PputGB1_1591 or PputGB1_1342 or MetaCyc_GIXB_2309_MONOMER or MetaCyc_GIXB_5210_MONOMER or MetaCyc_GIXB_304_MONOMER or MetaCyc_GIXB_4429_MONOMER

3. L-glutamate:NAD+ oxidoreductase (transaminating) (MNXR31608_i), EC 1.4.1.14
   H(+) + NADH(2-) + 2-oxoglutarate + L-glutamine zwitterion <=> NAD(+) + 2 L-glutamate  (intracellular)
   Genes: PputGB1_3639 or PputGB1_5125 or PputGB1_5126 or PputGB1_0707 or PputGB1_1591 or PputGB1_1342 or MetaCyc_GIXB_2309_MONOMER or MetaCyc_GIXB_5210_MONOMER

4. L-glutamate:NAD+ oxidoreductase (deaminating) (MNXR32818_i), EC 1.4.1.2, 1.4.1.3, 1.4.1.4
   H2O + NAD(+) + L-glutamate <=> H(+) + NADH(2-) + NH4(+) + 2-oxoglutarate  (intracellular)
   Genes: PputGB1_1591 or PputGB1_0707 or PputGB1_3639 or PputGB1_5125 or PputGB1_5126 or MetaCyc_GIXB_1642_MONOMER

5. L-Glutamate:NADP+ oxidoreductase (deaminating) (MNXR33333_i), EC 1.4.1.13, 1.4.1.2, 1.4.1.3, 1.4.1.4
   H2O + NADP(+) + L-glutamate <=> H(+) + NH4(+) + 2-oxoglutarate + NADPH  (intracellular)
   Genes: PputGB1_0707 or PputGB1_1591 or PputGB1_3639 or PputGB1_5125 or PputGB1_5126 or MetaCyc_GIXB_2309_MONOMER or MetaCyc_GIXB_5210_MONOMER or MetaCyc_GIXB_304_MONOMER or MetaCyc_GIXB_4429_MONOMER or MetaCyc_GIXB_735_MONOMER

6. L-glutamate:ferredoxin oxidoreductase (transaminating) (MNXR35431_i), EC 1.4.7.1
   2 H(+) + 2 reduced ferredoxin + 2-oxoglutarate + L-glutamine zwitterion <=> 2 oxidized ferredoxin + 2 L-glutamate  (intracellular)
   Genes: MetaCyc_GIXB_2309_MONOMER or MetaCyc_GIXB_2310_MONOMER or MetaCyc_GIXB_5210_MONOMER or MetaCyc_GIXB_5211_MONOMER

7. Ammonia:ferredoxin oxidoreductase (MNXR56716_i), EC 1.7.7.1
   7 H(+) + nitrite + 6 reduced ferredoxin <=> NH4(+) + 6 oxidized ferredoxin + 2 H2O  (intracellular)
   Genes: PputGB1_1303 or PputGB1_1304

8. NIRBD-RXN.c (MNXR55793_i), EC 1.6.6.-, 1.7.1.4
   5 H(+) + 3 NADH(2-) + nitrite <=> NH4(+) + 2 H2O + 3 NAD(+)  (intracellular)
   Genes: PputGB1_1303 or PputGB1_1304

9. Nitrite reductase (NAD(P)H) (MNXR55794_i), EC 1.7.1.4
   5 H(+) + nitrite + 3 NADPH <=> NH4(+) + 2 H2O + 3 NADP(+)  (intracellular)
   Genes: PputGB1_1303 or PputGB1_1304 or MetaCyc_GIXB_1338_MONOMER or MetaCyc_GIXB_1339_MONOMER

10. Carbon-dioxide:ammonia ligase (ADP-forming,carbamate-phosphorylating) (MNXR6370_i), EC 6.3.4.16
   3 H(+) + carbamoyl phosphate(2-) + 2 ADP + phosphate <=> CO(2) + NH4(+) + H2O + 2 ATP  (intracellular)
   Genes: PputGB1_0998 or MetaCyc_GIXB_4807_MONOMER or MetaCyc_GIXB_4808_MONOMER

11. carbonate hydro-lyase (carbon-dioxide-forming) (MNXR2856_i), EC 1.6.5.4, 4.2.1.1
   H(+) + bicarbonate <=> CO(2) + H2O  (intracellular)
   Genes: PputGB1_0114 or MetaCyc_GIXB_114_MONOMER or MetaCyc_GIXB_1200_MONOMER or MetaCyc_GIXB_2058_MONOMER or MetaCyc_GIXB_2257_MONOMER or MetaCyc_GIXB_2738_MONOMER or MetaCyc_GIXB_4322_MONOMER or MetaCyc_GIXB_4733_MONOMER

12. ammonia:ferricytochrome-c oxidoreductase (MNXR16264_i), EC 1.7.2.2
   6 H(+) + nitrite + 6 ferrocytochrome c <=> NH4(+) + 2 H2O + 6 ferricytochrome c  (intracellular)
   Genes: PputGB1_1303 or PputGB1_1304

13. Nitrile aminohydrolase (MNXR14622_i), EC 3.5.5.1, 3.5.5.2, 3.5.5.5, 3.5.5.7
   2 H2O + a nitrile <=> NH4(+) + fatty acid anion  (intracellular)
   Genes: MetaCyc_GIXB_419_MONOMER or MetaCyc_GIXB_933_MONOMER or MetaCyc_GIXB_977_MONOMER or MetaCyc_GIXB_1590_MONOMER or MetaCyc_GIXB_2648_MONOMER or MetaCyc_GIXB_2860_MONOMER or MetaCyc_GIXB_4328_MONOMER or MetaCyc_GIXB_4533_MONOMER

14. ethylnitronate:oxygen 2-oxidoreductase (nitrite-forming) (MNXR59104_i), EC 1.13.12.16
   H(+) + nitrite + H2O + flavin mononucleotide + acetaldehyde <=> FMNH2 + nitroethane + dioxygen  (intracellular)
   Genes: PputGB1_0460 or PputGB1_3542

15. ATP:carbamate phosphotransferase (MNXR5992_i), EC 2.7.2.2, 6.3.4.16
   ATP + carbamate <=> carbamoyl phosphate(2-) + ADP  (intracellular)
   Genes: PputGB1_0998